Pathway: Exopolysaccharide biosynthesis - Anabaena sp. 90
KEGG pathway anb00543
Organism: Anabaena sp. 90 (Prokaryotes > Bacteria > Cyanobacteriota > Anabaena)
The steps and any description are KEGG's general ones. This genome's genes are matched to them by orthology.
Only part of this genome's gene assignments is listed here.
Class: Metabolism > Glycan biosynthesis and metabolism

Extracellular polysaccharides or exopolysaccharides (EPS) are diverse macromolecules synthesized by microorganisms and secreted into the surrounding environment. Major parts of biofilms for bacterial communities are formed by exopolysaccharides, such as colonic acid, alginate, Psl polysaccharide, poly-N-acetyl-glucosamine and vibrio polysaccharide. Other examples of EPSs include amylovoran and stewartan in plant-pathogenic bacteria, as well as industrially used xanthan.

## Genes
- cysE (ANA_C10901): serine O-acetyltransferase [K00640; EC 2.3.1.30]
- cysE (ANA_C12695): serine O-acetyltransferase [K00640; EC 2.3.1.30]
- ANA_C11744: glycosyl transferase family 4 [K02851; EC 2.7.8.33, 2.7.8.35]
- ANA_C12635: membrane bound O-acyl transferase [K19294]
